A KEGG organism pathway
Organism: Corynebacterium glutamicum ATCC 21831 (Prokaryotes > Bacteria > Actinomycetota > Corynebacterium)
Genes are placed on KEGG's reference pathway by orthology. The organism may not use every step.

Reactions:
2-Oxo-3-hydroxy-4-phosphobutanoate <=> O-Phospho-4-hydroxy-L-threonine. O-Phospho-4-hydroxy-L-threonine + 2-Oxoglutarate <=> 2-Oxo-3-hydroxy-4-phosphobutanoate + L-Glutamate (R05085, EC 2.6.1.52). Catalysed by phosphoserine aminotransferase: AR0_04695.
D-Ribose 5-phosphate + D-Glyceraldehyde 3-phosphate + L-Glutamine => Pyridoxal phosphate. D-Ribose 5-phosphate + D-Glyceraldehyde 3-phosphate + L-Glutamine <=> Pyridoxal phosphate + L-Glutamate + 3 H2O + Orthophosphate (R10089, EC 4.3.3.6). Catalysed by pyridoxal 5'-phosphate synthase pdxS subunit: AR0_04510; pyridoxal 5'-phosphate synthase pdxT subunit: AR0_04515.
O-Phospho-4-hydroxy-L-threonine => 4-Hydroxy-L-threonine. O-Phospho-4-hydroxy-L-threonine + H2O <=> 4-Hydroxy-L-threonine + Orthophosphate (R05086, EC 4.2.3.1). Catalysed by threonine synthase: AR0_10595.
Pyridoxal => Pyridoxal phosphate. ATP + Pyridoxal <=> ADP + Pyridoxal phosphate (R00174, EC 2.7.1.35). Catalysed by pyridoxine kinase: AR0_05120.
Pyridoxine => Pyridoxine phosphate. ATP + Pyridoxine <=> ADP + Pyridoxine phosphate (R01909, EC 2.7.1.35). Catalysed by pyridoxine kinase: AR0_05120.
Pyridoxamine => Pyridoxamine phosphate. ATP + Pyridoxamine <=> ADP + Pyridoxamine phosphate (R02493, EC 2.7.1.35). Catalysed by pyridoxine kinase: AR0_05120.

Name of this pathway: Vitamin B6 metabolism - Corynebacterium glutamicum ATCC 21831
KEGG pathway cgj00750
Class: Metabolism > Metabolism of cofactors and vitamins

Modules complete in this genome:
Pyridoxal phosphate biosynthesis, R5P + glyceraldehyde-3P + glutamine => pyridoxal-P (M00916)
